Ubiquinone and other terpenoid-quinone biosynthesis in an organism or community that the file does not name
Subsystem of album_for_community (mishakula-group/Dechloromonas_agitata_GSM), a genome-scale metabolic model of an organism or community that the file does not name. It holds 13 reactions and 14 genes.
The model file names no subsystems; reactions are grouped by the subsystem or pathway that their identifiers have in BiGG, VMH, KEGG or MetaCyc, so a group may be only a fragment of its pathway.

reaction | equation | compartment | EC | gene rule | PMID
L-Tyrosine:2-oxoglutarate aminotransferase | 2-Oxoglutarate-c + L-Tyrosine-c <-> L-Glutamate-c + p-hydroxyphenylpyruvate-c | cytosol | 2.6.1.1, 2.6.1.5, 2.6.1.57 | Malb_1089 or Malb_4104 or Malb_1413 or Malb_2736 or (Malb_4019 and Malb_3901) | -
chorismate pyruvate-lyase (4-hydroxybenzoate-forming) | Chorismate-c -> Pyruvate-c + 4-Hydroxybenzoate-c | cytosol | 4.1.3.40 | Malb_1260 | -
solanesyl-diphosphate:4-hydroxybenzoate nonaprenyltransferase | 4-Hydroxybenzoate-c + Solanesyl-diphosphate-c <-> PPi-e + H-e + Nonaprenyl-4-hydroxybenzoate-c | cytosol | 2.5.1.39 | Malb_1214 | -
3-demethylubiquinone-9 3-o-methyltransferase | Adenosyl-L-methionine-c + 2-Octaprenyl-3-methyl-5-hydroxy-6-methoxy-1-4-benzoquinone-c <-> H-e + Ubiquinone-8-c + Adenosyl-homocysteine-c | cytosol | 2.1.1.64 | Malb_4070 | -
2-octaprenyl-6-hydroxyphenol methylase | Adenosyl-L-methionine-c + 2-Octaprenyl-6-hydroxyphenol-c <-> H-e + Adenosyl-homocysteine-c + 2-Octaprenyl-6-methoxyphenol-c | cytosol | 2.1.1.222 | Malb_4070 | -
2-Octaprenyl-3-methyl-6-methoxy-1,4-benzoquinone ,NADPH2:oxygen | H-e + O2-e + NADPH-c + 2-Octaprenyl-3-methyl-6-methoxy-1-4-benzoquinone-c -> H2O-e + NADP-c + 2-Octaprenyl-3-methyl-5-hydroxy-6-methoxy-1-4-benzoquinone-c | cytosol | 1.14.13.- | Malb_2392 or Malb_4178 | -
Octaprenyl-hydroxybenzoate decarboxylase | H-e + 3-Octaprenyl-4-hydroxybenzoate-c -> CO2-e + 2-Octaprenylphenol-c | cytosol | 4.1.1.- | Malb_3934 or Malb_2726 | -
rxn03394 | H-e + O2-e + NADPH-c + 2-Octaprenylphenol-c -> H2O-e + NADP-c + 2-Octaprenyl-6-hydroxyphenol-c | cytosol | 1.14.13.- | Malb_2470 | -
Hydroxybenzoate octaprenyltransferase | Farnesylfarnesylgeraniol-c + 4-Hydroxybenzoate-c -> PPi-e + H-e + 3-Octaprenyl-4-hydroxybenzoate-c | cytosol | 2.5.1.-, 2.5.1.39 | Malb_1214 | -
Chorismate hydroxymutase | Chorismate-c -> Isochorismate-c | cytosol | 5.4.4.2, 5.4.99.6 | - | -
O-succinylbenzoate-CoA synthase | SHCHC-c -> H2O-e + Succinylbenzoate-c | cytosol | 4.2.1.113 | - | -
O-Succinylbenzoate:CoA ligase (AMP-forming) | ATP-c + CoA-c + Succinylbenzoate-c -> PPi-e + H-e + AMP-c + Succinylbenzoyl-CoA-c | cytosol | 6.2.1.26 | - | -
rxn03397_c | Adenosyl-L-methionine-c + 2-Octaprenyl-6-methoxy-1-4-benzoquinone-c -> H-e + Adenosyl-homocysteine-c + 2-Octaprenyl-3-methyl-6-methoxy-1-4-benzoquinone-c | cytosol | 2.1.1.201 | - | -

Genes: Malb_4070, Malb_1214, Malb_1089, Malb_4104, Malb_1413, Malb_2736, Malb_4019, Malb_3901, Malb_1260, Malb_2392, Malb_4178, Malb_3934, Malb_2726, Malb_2470